# Sulfur relay system - Alcanivorax sp. NBRC 101098
KEGG pathway aln04122
Organism: Alcanivorax sp. NBRC 101098 (Prokaryotes > Bacteria > other Gammaproteobacteria > Alcanivorax)
Derived from the reference map by orthology, which does not show that the pathway is active here.
Class: Genetic Information Processing > Folding, sorting and degradation

## Interactions and regulation (reference wiring, genes placed by orthology)
  AS19_19370 [iscS] activates AS19_22670 [TST].
  AS19_19370 [iscS] activates AS19_08190 [tusA]/AS19_16110 [tusA]/AS19_23190 [tusA].
  AS19_08190 [tusA]/AS19_16110 [tusA]/AS19_23190 [tusA] activates AS19_13710 [tusD].
  AS19_13500 [moaD] binds AS19_05400 [moeB].
  AS19_13500 [moaD] activates AS19_13510 [MOCS2B].
  AS19_19370 [iscS] activates AS19_05400 [moeB].

## Genes
  AS19_19370: cysteine desulfurase [K04487; EC 2.8.1.7]
  AS19_22670: thiosulfate sulfurtransferase [K01011; EC 2.8.1.1, 2.8.1.2]
  AS19_08190: hypothetical protein [K04085; EC 2.8.1.-]
  AS19_16110: sulfur transfer protein SirA [K04085; EC 2.8.1.-]
  AS19_23190: hypothetical protein [K04085; EC 2.8.1.-]
  AS19_13710: DsrE/DsrF-like family protein [K07235; EC 2.8.1.-]
  AS19_13470: tRNA (5-methylaminomethyl-2-thiouridylate)-methyltransferase [K00566; EC 2.8.1.13]
  AS19_23200: tRNA (5-methylaminomethyl-2-thiouridylate)-methyltransferase [K00566; EC 2.8.1.13]
  AS19_13510: molybdenum cofactor biosynthesis protein E [K03635; EC 2.8.1.12]
  AS19_24250: molybdenum cofactor biosynthesis protein A [K03639; EC 4.1.99.22]
  AS19_13500: molybdenum cofactor biosynthesis protein D [K03636]
  AS19_05400: molybdopterin biosynthesis MoeB protein [K21029; EC 2.7.7.80]
  AS19_13490: molybdenum cofactor biosynthesis protein C [K03637; EC 4.6.1.17]
  AS19_24450: molybdenum cofactor biosynthesis protein B [K03638; EC 2.7.7.75]
  AS19_26210: thiamine biosynthesis protein ThiS [K03154]
